Path2Models BMID000000140342: Thiamine metabolism
Organism: Corynebacterium resistens (strain DSM 45100 / JCM 12819 / GTC 2026)
11 reactions and 12 genes.
The model assigns no subsystems; reactions are grouped by the KEGG pathway of their KEGG reaction, so a group may be only a fragment of its pathway. Arrows are two-way because the pipeline did not curate directions.

1. glycine oxidase, EC 1.4.3.19
   2-iminoacetate <-> glycine  (intracellular)
   Genes: CRES_0950

2. L-cysteine:[ThiI] sulfurtransferase, EC 2.8.1.7
   L-cysteine zwitterion + [Enzyme]-cysteine <-> L-alanine zwitterion + [Enzyme]-S-sulfanylcysteine  (intracellular)
   Genes: CRES_1063 or CRES_1400

3. ATP:4-amino-2-methyl-5-phosphomethylpyrimidine phosphotransferase, EC 2.7.4.7
   2-Methyl-4-amino-5-hydroxymethylpyrimidine diphosphate + ADP <-> ATP + 4-amino-2-methyl-5-phosphonatomethylpyrimidine(2-)  (intracellular)
   Genes: CRES_0204 or MetaCyc_GIVW_215_MONOMER

4. ATP:4-amino-5-hydroxymethyl-2-methylpyrimidine 5-phosphotransferase, EC 2.7.1.49
   H(+) + ADP + 4-amino-2-methyl-5-phosphonatomethylpyrimidine(2-) <-> ATP + 4-amino-5-hydroxymethyl-2-methylpyrimidine  (intracellular)
   Genes: CRES_0204 or MetaCyc_GIVW_215_MONOMER

5. R03472
   4-amino-5-hydroxymethyl-2-methylpyrimidine <-> 5-amino-1-(5-phosphonato-D-ribosyl)imidazol-3-ium  (intracellular)
   Genes: CRES_0952

6. 2-methyl-4-amino-5-hydroxymethylpyrimidine-diphosphate:4-methyl-5-(2-phosphoethyl)-thiazole 2-methyl-4-aminopyridine-5-methenyltransferase, EC 2.5.1.3
   H(+) + 2-Methyl-4-amino-5-hydroxymethylpyrimidine diphosphate + 4-methyl-5-(2-phosphonatooxyethyl)thiazole(2-) <-> diphosphate(3-) + thiamine(1+) monophosphate(2-)  (intracellular)
   Genes: CRES_0951 or MetaCyc_GIVW_972_MONOMER

7. ATP:thiamin-phosphate phosphotransferase, EC 2.7.4.16
   ATP + thiamine(1+) monophosphate(2-) <-> ADP + Thiamine diphosphate  (intracellular)
   Genes: CRES_1306 or MetaCyc_GIVW_1339_MONOMER

8. Thiamin diphosphate phosphohydrolase, EC 3.6.1.15
   H2O + Thiamine diphosphate <-> H(+) + thiamine(1+) monophosphate(2-) + phosphate  (intracellular)
   Genes: CRES_1306

9. 1-Deoxy-D-xylulose-5-phosphate pyruvate-lyase (carboxylating), EC 2.2.1.7
   H(+) + pyruvate + D-glyceraldehyde 3-phosphate <-> CO(2) + 1-deoxy-D-xylulose 5-phosphate(2-)  (intracellular)
   Genes: CRES_1169 or MetaCyc_GIVW_1201_MONOMER

10. 2-(2-carboxy-4-methylthiazol-5-yl)ethyl phosphate isomerase, EC 5.3.99.10
   2-(2-carboxy-4-methylthiazol-5-yl)ethyl phosphate <-> (R,Z)- 2-(2-carboxy-4-methylthiazol-5(2H)-ylidene)ethyl phosphate  (intracellular)

11. ATP:4-methyl-5-(2-hydroxyethyl)-thiazole 2-phosphotransferase, EC 2.7.1.50
   H(+) + ADP + 4-methyl-5-(2-phosphonatooxyethyl)thiazole(2-) <-> ATP + 5-(2-hydroxyethyl)-4-methylthiazole  (intracellular)
   Genes: MetaCyc_GIVW_972_MONOMER